One subsystem of AGORA2 Cutibacterium acnes HL002PA3, a genome-scale metabolic model of Cutibacterium acnes HL002PA3, version 2.01: 4 reactions and 3 genes.

reaction | equation | compartment | EC | gene rule | PMID
Dimethylallyltranstransferase | Dimethylallyl diphosphate + Isopentenyl diphosphate => Geranyl diphosphate + Diphosphate | cytosol | 2.5.1.1 | HMPREF9615_RS01345 and unknown genes | -
Geranyltranstransferase | Geranyl diphosphate + Isopentenyl diphosphate => Farnesyl diphosphate + Diphosphate | cytosol | 2.5.1.10 | HMPREF9615_RS00335 or unknown genes and HMPREF9615_RS01345 and unknown gene) | -
Farnesyltranstransferase | Farnesyl diphosphate + Isopentenyl diphosphate => 2-trans,6-trans,10-trans-geranylgeranyl diphosphate(3-) + Diphosphate | cytosol | 2.5.1.29 | HMPREF9615_RS00335 or HMPREF9615_RS01345 | -
Squalene epoxidase (nad[c]) | proton + Nicotinamide adenine dinucleotide - reduced + O2 + squalene => (S)-2,3-epoxysqualene + Water + Nicotinamide adenine dinucleotide | cytosol | - | WP_002516078.1 | -

Genes: HMPREF9615_RS01345, HMPREF9615_RS00335, WP_002516078.1

Subsystem: Cholesterol metabolism